One subsystem of Path2Models BMID000000140276, a genome-scale metabolic model of Parabacteroides distasonis (strain ATCC 8503 / DSM 20701 / NCTC 11152): 38 reactions and 72 genes.
The model assigns no subsystems; reactions are grouped by the KEGG pathway of their KEGG reaction, so a group may be only a fragment of its pathway. Arrows are two-way because the pipeline did not curate directions.

1. D-fructose-1,6-bisphosphate D-glyceraldehyde-3-phosphate-lyase (glycerone-phosphate-forming), EC 4.1.2.13
   D-fructofuranose 1,6-bisphosphate(4-) ⇌ D-glyceraldehyde 3-phosphate + glycerone phosphate  (intracellular)
   Genes: BDI_1480 or BDI_1944 or MetaCyc_GCNH_631_MONOMER or MetaCyc_GCNH_1478_MONOMER or MetaCyc_GCNH_1939_MONOMER

2. D-glyceraldehyde-3-phosphate:NAD+ oxidoreductase (phosphorylating), EC 1.2.1.12, 1.2.1.13, 1.2.1.59
   H(+) + NADH(2-) + 3-phosphonato-D-glyceroyl phosphate(4-) ⇌ D-glyceraldehyde 3-phosphate + NAD(+) + phosphate  (intracellular)
   Genes: BDI_0287 or MetaCyc_GCNH_287_MONOMER

3. D-glyceraldehyde-3-phosphate aldose-ketose-isomerase, EC 5.3.1.1
   glycerone phosphate ⇌ D-glyceraldehyde 3-phosphate  (intracellular)
   Genes: BDI_2695 or MetaCyc_GCNH_2689_MONOMER

4. D-glyceraldehyde-3-phosphate:NADP+ oxidoreductase (phosphorylating), EC 1.2.1.13, 1.2.1.59
   H(+) + 3-phosphonato-D-glyceroyl phosphate(4-) + NADPH ⇌ NADP(+) + D-glyceraldehyde 3-phosphate + phosphate  (intracellular)
   Genes: BDI_0287 or MetaCyc_GCNH_287_MONOMER

5. D-glyceraldehyde 3-phosphate:NADP+ oxidoreductase, EC 1.2.1.9
   H2O + NADP(+) + D-glyceraldehyde 3-phosphate ⇌ 2 H(+) + 3-phospho-D-glycerate + NADPH  (intracellular)
   Genes: MetaCyc_GCNH_287_MONOMER

6. 2-Phospho-D-glycerate 2,3-phosphomutase, EC 5.4.2.1, 5.4.2.4
   3-phospho-D-glycerate ⇌ 2-phospho-D-glycerate  (intracellular)
   Genes: BDI_0260 or BDI_0596 or BDI_2629 or BDI_2656 or MetaCyc_GCNH_596_MONOMER or MetaCyc_GCNH_3947_MONOMER or MetaCyc_GCNH_260_MONOMER or MetaCyc_GCNH_2650_MONOMER

7. 2-phospho-D-glycerate hydro-lyase (phosphoenolpyruvate-forming), EC 4.2.1.11
   H2O + phosphoenolpyruvate ⇌ 2-phospho-D-glycerate  (intracellular)
   Genes: BDI_2351 or BDI_3395 or MetaCyc_GCNH_2345_MONOMER or MetaCyc_GCNH_3389_MONOMER

8. ATP:3-phospho-D-glycerate 1-phosphotransferase, EC 2.7.2.3
   3-phosphonato-D-glyceroyl phosphate(4-) + ADP ⇌ 3-phospho-D-glycerate + ATP  (intracellular)
   Genes: BDI_0672 or MetaCyc_GCNH_671_MONOMER

9. enzyme N6-(dihydrolipoyl)lysine:NAD+ oxidoreductase, EC 1.8.1.4
   H(+) + NADH(2-) + Enzyme N6-(lipoyl)lysine ⇌ dihydrolipoylprotein + NAD(+)  (intracellular)
   Genes: BDI_0690 or BDI_3052 or BDI_0688 or BDI_1391 or BDI_1392 or BDI_1393 or BDI_2806 or BDI_2807 or BDI_0687

10. acetyl-CoA:enzyme N6-(dihydrolipoyl)lysine S-acetyltransferase, EC 2.3.1.12
   dihydrolipoylprotein + acetyl-CoA(4-) ⇌ CoA + [Dihydrolipoyllysine-residue acetyltransferase] S-acetyldihydrolipoyllysine  (intracellular)
   Genes: BDI_0690 or BDI_3052

11. R03270, EC 1.2.4.1
   H(+) + [Dihydrolipoyllysine-residue acetyltransferase] S-acetyldihydrolipoyllysine + Thiamine diphosphate ⇌ 2-Hydroxyethyl-ThPP + Enzyme N6-(lipoyl)lysine  (intracellular)
   Genes: BDI_0690 or BDI_3052

12. pyruvate:thiamin diphosphate acetaldehydetransferase (decarboxylating), EC 1.2.4.1, 2.2.1.6, 4.1.1.1
   H(+) + H(+) + pyruvate + Thiamine diphosphate ⇌ CO(2) + 2-Hydroxyethyl-ThPP  (intracellular)
   Genes: BDI_2071 or BDI_2072 or BDI_0690 or BDI_3052 or MetaCyc_GCNH_986_MONOMER

13. ATP:oxaloacetate carboxy-lyase (transphosphorylating;phosphoenolpyruvate-forming), EC 4.1.1.49
   CO(2) + ADP + phosphoenolpyruvate ⇌ ATP + oxaloacetate  (intracellular)
   Genes: BDI_2805 or MetaCyc_GCNH_2799_MONOMER

14. GTP:oxaloacetate carboxy-lyase (adding GTP;phosphoenolpyruvate-forming), EC 4.1.1.32
   H(+) + oxaloacetate + GTP ⇌ CO(2) + GDP(2-) + phosphoenolpyruvate  (intracellular)
   Genes: BDI_2805

15. pyruvate:ferredoxin 2-oxidoreductase (CoA-acetylating), EC 1.2.7.-, 1.2.7.1
   H(+) + CO(2) + reduced ferredoxin + acetyl-CoA(4-) ⇌ CoA + oxidized ferredoxin + pyruvate  (intracellular)
   Genes: BDI_0690 or BDI_0786 or BDI_3052 or BDI_3392

16. ATP:pyruvate 2-O-phosphotransferase, EC 2.7.1.40
   pyruvate + ATP ⇌ H(+) + ADP + phosphoenolpyruvate  (intracellular)
   Genes: BDI_3302 or BDI_1575 or MetaCyc_GCNH_3296_MONOMER

17. ITP:oxaloacetate carboxy-lyase (adding ITP; phosphoenolpyruvate-forming), EC 4.1.1.32, 4.1.1.49
   H(+) + CO(2) + phosphoenolpyruvate + IDP ⇌ ITP(3-) + oxaloacetate  (intracellular)
   Genes: BDI_2805

18. (S)-Lactate:NAD+ oxidoreductase, EC 1.1.1.27
   H(+) + NADH(2-) + pyruvate ⇌ (S)-lactate + NAD(+)  (intracellular)
   Genes: MetaCyc_GCNH_389_MONOMER

19. Acetaldehyde:NAD+ oxidoreductase, EC 1.17.1.4, 1.2.1.18, 1.2.1.19, 1.2.1.21, 1.2.1.22, 1.2.1.24, 1.2.1.28, 1.2.1.3, 1.2.1.31, 1.2.1.32, 1.2.1.36, 1.2.1.39, 1.2.1.41, 1.2.1.46, 1.2.1.47, 1.2.1.48, 1.2.1.5, 1.2.1.69, 1.2.1.8, 1.5.1.12
   H2O + acetaldehyde + NAD(+) ⇌ 2 H(+) + NADH(2-) + acetate  (intracellular)
   Genes: MetaCyc_GCNH_2081_MONOMER

20. Acetate:CoA ligase (AMP-forming), EC 6.2.1.1
   diphosphate(3-) + AMP + acetyl-CoA(4-) ⇌ CoA + acetate + ATP  (intracellular)
   Genes: BDI_2255 or MetaCyc_GCNH_1799_MONOMER or MetaCyc_GCNH_2249_MONOMER

21. Acetate:CoA ligase (ADP-forming), EC 6.2.1.13
   CoA + acetate + ATP ⇌ acetyl-CoA(4-) + ADP + phosphate  (intracellular)
   Genes: BDI_2255 or MetaCyc_GCNH_1799_MONOMER

22. ethanol:NAD+ oxidoreductase, EC 1.1.1.1, 1.1.1.6, 1.1.1.71, 1.1.1.78
   H(+) + NADH(2-) + acetaldehyde ⇌ ethanol + NAD(+)  (intracellular)
   Genes: MetaCyc_GCNH_1348_MONOMER

23. ATP:D-fructose-6-phosphate 1-phosphotransferase, EC 2.7.1.11
   H(+) + D-fructofuranose 1,6-bisphosphate(4-) + ADP ⇌ ATP + beta-D-fructofuranose 6-phosphate(2-)  (intracellular)
   Genes: BDI_2830 or BDI_3741 or BDI_3671 or MetaCyc_GCNH_2824_MONOMER or MetaCyc_GCNH_3735_MONOMER

24. D-Fructose-1,6-bisphosphate 1-phosphohydrolase, EC 3.1.3.11
   H2O + D-fructofuranose 1,6-bisphosphate(4-) ⇌ beta-D-fructofuranose 6-phosphate(2-) + phosphate  (intracellular)
   Genes: BDI_3671 or BDI_2830 or BDI_3741 or MetaCyc_GCNH_3665_MONOMER

25. alpha-D-Glucose 6-phosphate ketol-isomerase, EC 5.3.1.9
   beta-D-fructofuranose 6-phosphate(2-) ⇌ alpha-D-glucose 6-phosphate(2-)  (intracellular)
   Genes: BDI_0148 or BDI_3291 or BDI_3293 or MetaCyc_GCNH_3287_MONOMER or MetaCyc_GCNH_148_MONOMER or MetaCyc_GCNH_3285_MONOMER

26. alpha-D-Glucose 6-phosphate ketol-isomerase, EC 5.1.3.15, 5.3.1.9
   alpha-D-glucose 6-phosphate(2-) ⇌ beta-D-glucose 6-phosphate(2-)  (intracellular)
   Genes: BDI_0148 or BDI_3291 or BDI_3293

27. D-glucose-6-phosphate aldose-ketose-isomerase, EC 5.3.1.9
   beta-D-fructofuranose 6-phosphate(2-) ⇌ beta-D-glucose 6-phosphate(2-)  (intracellular)
   Genes: BDI_0148 or BDI_3291 or BDI_3293 or MetaCyc_GCNH_3287_MONOMER or MetaCyc_GCNH_148_MONOMER or MetaCyc_GCNH_3285_MONOMER

28. ATP:beta-D-glucose 6-phosphotransferase, EC 2.7.1.1, 2.7.1.2
   H(+) + beta-D-glucose 6-phosphate(2-) + ADP ⇌ beta-D-glucose + ATP  (intracellular)
   Genes: BDI_1250 or BDI_1749 or BDI_1863 or BDI_2878 or BDI_3589 or MetaCyc_GCNH_1248_MONOMER or MetaCyc_GCNH_1624_MONOMER or MetaCyc_GCNH_3286_MONOMER

29. D-glucose 1-epimerase, EC 5.1.3.3
   beta-D-glucose ⇌ alpha-D-glucose  (intracellular)
   Genes: BDI_1664 or BDI_3750

30. ATP:alpha-D-glucose 6-phosphotransferase, EC 2.7.1.1, 2.7.1.2
   H(+) + alpha-D-glucose 6-phosphate(2-) + ADP ⇌ ATP + alpha-D-glucose  (intracellular)
   Genes: BDI_1749 or BDI_1863 or BDI_2878 or BDI_3589 or BDI_1250 or MetaCyc_GCNH_1248_MONOMER

31. alpha-D-Glucose 6-phosphate phosphohydrolase, EC 3.1.3.9
   H2O + alpha-D-glucose 6-phosphate(2-) ⇌ phosphate + alpha-D-glucose  (intracellular)
   Genes: BDI_1250 or BDI_1749 or BDI_1863 or BDI_2878 or BDI_3589

32. Polyphosphate:D-glucose 6-phosphotransferase, EC 2.7.1.63
   an oligophosphate + alpha-D-glucose ⇌ an oligophosphate + alpha-D-glucose 6-phosphate(2-)  (intracellular)
   Genes: BDI_1250 or BDI_1749 or BDI_1863 or BDI_2878 or BDI_3589

33. Polyphosphate:D-glucose 6-phosphotransferase, EC 2.7.1.63
   beta-D-glucose + an oligophosphate ⇌ an oligophosphate + beta-D-glucose 6-phosphate(2-)  (intracellular)
   Genes: BDI_1250 or BDI_1749 or BDI_1863 or BDI_2878 or BDI_3589

34. ADP:D-glucose 6-phosphotransferase, EC 2.7.1.147
   H(+) + AMP + beta-D-glucose 6-phosphate(2-) ⇌ beta-D-glucose + ADP  (intracellular)
   Genes: BDI_1250 or BDI_1749 or BDI_1863 or BDI_2878 or BDI_3589

35. ADP:D-glucose 6-phosphotransferase, EC 2.7.1.147
   H(+) + AMP + alpha-D-glucose 6-phosphate(2-) ⇌ ADP + alpha-D-glucose  (intracellular)
   Genes: BDI_1250 or BDI_1749 or BDI_1863 or BDI_2878 or BDI_3589

36. alpha-D-Glucose 1-phosphate 1,6-phosphomutase, EC 5.4.2.10, 5.4.2.2, 5.4.2.5, 5.4.2.6, 5.4.2.8
   alpha-D-glucose 6-phosphate(2-) ⇌ alpha-D-glucose 1-phosphate(2-)  (intracellular)
   Genes: MetaCyc_GCNH_1687_MONOMER or MetaCyc_GCNH_2091_MONOMER

37. ADP:D-fructose-6-phosphate 1-phosphotransferase, EC 2.7.1.146
   H(+) + AMP + D-fructofuranose 1,6-bisphosphate(4-) ⇌ ADP + beta-D-fructofuranose 6-phosphate(2-)  (intracellular)
   Genes: BDI_2830 or BDI_3671 or BDI_3741

38. 3-phospho-D-glycerate 1,2-phosphomutase, EC 5.4.2.1, 5.4.2.4
   H(+) + 2,3-bisphosphonato-D-glycerate(5-) ⇌ 3-phosphonato-D-glyceroyl phosphate(4-)  (intracellular)
   Genes: MetaCyc_GCNH_596_MONOMER

Subsystem: Glycolysis / Gluconeogenesis